1717.498 (emmamglass/Bacterial_Pathogens_GENRE_Database): Tyrosine metabolism
Organism: Corynebacterium diphtheriae
4 reactions and 4 genes.
The model file names no subsystems; reactions are grouped by the subsystem or pathway that their identifiers have in BiGG, VMH, KEGG or MetaCyc, so a group may be only a fragment of its pathway.
Identifiers like cde:CDHC02_2010 are KEGG genes, often of other species, which seem to stand in for this genome's matching genes.

reaction | equation | compartment | EC | gene rule | PMID
3,4-Dihydroxyphenylglycolaldehyde Reductase | 3,4-Dihydroxymandelaldehyde + NADH + H+ <=> 3,4-Dihydroxyphenylethyleneglycol + NAD | cytosol | 1.1.1.1 | cde:CDHC02_2010 or nzo:SAMEA4504057_0298 | -
5-Oxopent-3-ene-1,2,5-tricarboxylate carboxy-lyase | 5-Carboxy-2-oxohept-3-enedioate + H+ => 2-Hydroxyhepta-2,4-dienedioate + CO2 | cytosol | 4.1.1.68 | sti:Sthe_2803 | -
rxn02885 | 2-Oxohept-3-enedioate <=> 2-Hydroxyhepta-2,4-dienedioate | cytosol | 5.3.2.M1, 5.3.3.- | sti:Sthe_2803 | -
3,4-Dihydroxy-L-Phenylalanine:Oxygen 4,5-Oxidoreductase (Recyclizing) | L-Dopa + O2 => 4-(L-Alanin-3-yl)-2-hydroxy-cis,cis-muconate 6-semialdehyde + H+ | cytosol | 1.13.11.-, 1.13.11.29 | mtv:RVBD_0781 | -

Genes: cde:CDHC02_2010, nzo:SAMEA4504057_0298, sti:Sthe_2803, mtv:RVBD_0781